AGORA2 Salmonella enterica subsp salamae str 3588 07: Vitamin B6 metabolism
Organism: Salmonella enterica subsp salamae str 3588 07
15 reactions and 23 genes.

1. Erythrose 4-phosphate dehydrogenase (E4PD), EC 1.2.1.72
   D-Erythrose 4-phosphate + H2O + NAD+ <=> 4-Phospho-D-erythronate + 2 H+ + NADH  (cytosol)
   Genes: SASAL_RS24815 or SASAL_RS16055

2. Erythronate 4-phosphate (4per) dehydrogenase (PERD), EC 1.1.1.290
   4-Phospho-D-erythronate + NAD+ <=> H+ + NADH + 2-Oxo-3-hydroxy-4-phosphobutanoate  (cytosol)
   Genes: 1078775.3.3201_4.peg or 1078775.3.3771_3.peg

3. O-Phospho-4-hydroxy-L-threonine:2-oxoglutarate aminotransferase (OHPBAT), EC 2.6.1.52
   L-glutamate + 2-Oxo-3-hydroxy-4-phosphobutanoate <=> 2-Oxoglutarate + O-Phospho-4-hydroxy-L-threonine  (cytosol)
   Genes: 1078775.3.452.peg

4. 4-Hydroxy-L-threonine synthase (4HTHRS), EC 4.2.3.1
   H2O + O-Phospho-4-hydroxy-L-threonine => 4-Hydroxy-L-threonine + phosphate  (cytosol)
   Genes: SASAL_RS07680 or WP_000781094.1

5. NAD-dependent threonine 4-phosphate dehydrogenase (PHTHRDH), EC 1.1.1.262
   NAD+ + O-Phospho-4-hydroxy-L-threonine <=> 2-Amino-3-oxo-4-phosphonooxybutyrate + H+ + NADH  (cytosol)
   Genes: 1078775.3.1321_6.peg or 1078775.3.1412_6.peg

6. 4-hydroxythreonine-4-phosphate dehydrogenase (AMOPBHL), EC 1.1.1.262
   2-Amino-3-oxo-4-phosphonooxybutyrate + H+ => 3-Amino-2-oxopropyl phosphate + CO2  (cytosol)
   Genes: WP_000448750.1 or SASAL_RS07315 or SASAL_RS06895

7. pyridoxine 5-phosphate synthase (PDX5PSYN), EC 2.6.99.2
   3-Amino-2-oxopropyl phosphate + 1-deoxy-D-xylulose 5-phosphate => 2 H2O + H+ + Pyridoxine 5-phosphate + phosphate  (cytosol)
   Genes: 1078775.3.3550.peg

8. Pyridoxine 5-Phosphate Oxidase (PDX5PO), EC 1.4.3.5
   O2 + Pyridoxine 5-phosphate => Hydrogen peroxide + Pyridoxal 5-phosphate  (cytosol)
   Genes: 1078775.3.4827.peg

9. Pyridoxal 5-Phosphate Phosphatase (PYDXPP), EC 3.1.3.74
   H2O + Pyridoxal 5-phosphate => phosphate + Pyridoxal  (cytosol)
   Genes: 1078775.3.638_16.peg

10. Pyridoxal Kinase (PYDXK), EC 2.7.1.35
   ATP + Pyridoxal => ADP + H+ + Pyridoxal 5-phosphate  (cytosol)
   Genes: 1078775.3.3699_11.peg or 1078775.3.4825_11.peg

11. pyridoxine 5-phosphate oxidase (anaerboic (PDX5PO2), EC 1.4.3.5
   NAD+ + Pyridoxine 5-phosphate => H+ + NADH + Pyridoxal 5-phosphate  (cytosol)

12. 4-(phosphonooxy)threonine:NAD oxidoreductase (POTOR)
   NAD+ + O-Phospho-4-hydroxy-L-threonine <=> 3-Amino-2-oxopropyl phosphate + CO2 + NADH  (cytosol)
   Genes: SASAL_RS07315 or SASAL_RS06895 or WP_000448750.1

13. Pyridoxamine Kinase (PYDAMK), EC 2.7.1.35
   ATP + Pyridoxamine => ADP + H+ + Pyridoxamine 5-phosphate  (cytosol)
   Genes: (SASAL_RS18525 or SASAL_RS24035) or (SASAL_RS07685 or WP_000241646.1)

14. Pyridoxamine 5-Phosphate Oxidase (PYAM5POr), EC 1.4.3.5
   H2O + O2 + Pyridoxamine 5-phosphate => Hydrogen peroxide + Ammonium + Pyridoxal 5-phosphate  (cytosol)
   Genes: WP_001282336.1 or SASAL_RS24045

15. Pyridoxine Kinase (PYDXNK), EC 2.7.1.35
   ATP + Pyridoxine => ADP + H+ + Pyridoxine 5-phosphate  (cytosol)
   Genes: (SASAL_RS18525 or SASAL_RS24035) or (SASAL_RS07685 or WP_000241646.1)

Genes: SASAL_RS07680, WP_000781094.1, WP_000448750.1, SASAL_RS07315, SASAL_RS06895, SASAL_RS24815, SASAL_RS16055, 1078775.3.452.peg, 1078775.3.4827.peg, 1078775.3.3550.peg, 1078775.3.3201_4.peg, 1078775.3.3771_3.peg, 1078775.3.1321_6.peg, 1078775.3.1412_6.peg, WP_001282336.1, SASAL_RS24045, SASAL_RS18525, SASAL_RS24035, SASAL_RS07685, WP_000241646.1, 1078775.3.3699_11.peg, 1078775.3.4825_11.peg, 1078775.3.638_16.peg